Cardiolipin Biosynthesis CL(10:0/10:0/i-13:0/15:0) (SMP0175698, PW177390)

Organism: Homo sapiens
Category: Metabolic

Description
Cardiolipin (CL) is an important component of the inner mitochondrial membrane where it constitutes about 20% of the total lipid composition. It is essential for the optimal function of numerous enzymes that are involved in mitochondrial energy metabolism (Wikipedia). Cardiolipin biosynthesis occurs mainly in the mitochondria, but there also exists an alternative synthesis route for CDP-diacylglycerol that takes place in the endoplasmic reticulum. This second route may supplement this pathway. All membrane-localized enzymes are coloured dark green in the image. First, dihydroxyacetone phosphate (or glycerone phosphate) from glycolysis is used by the cytosolic enzyme glycerol-3-phosphate dehydrogenase [NAD(+)] to synthesize sn-glycerol 3-phosphate. Second, the mitochondrial outer membrane enzyme glycerol-3-phosphate acyltransferase esterifies an acyl-group to the sn-1 position of sn-glycerol 3-phosphate to form 1-acyl-sn-glycerol 3-phosphate (lysophosphatidic acid or LPA). Third, the enzyme 1-acyl-sn-glycerol-3-phosphate acyltransferase converts LPA into phosphatidic acid (PA or 1,2-diacyl-sn-glycerol 3-phosphate) by esterifying an acyl-group to the sn-2 position of the glycerol backbone. PA is then transferred to the inner mitochondrial membrane to continue cardiolipin synthesis. Fourth, magnesium-dependent phosphatidate cytidylyltransferase catalyzes the conversion of PA into CDP-diacylglycerol. Fifth, CDP-diacylglycerol--glycerol-3-phosphate 3-phosphatidyltransferase synthesizes phosphatidylglycerophosphate (PGP). Sixth, phosphatidylglycerophosphatase and protein-tyrosine phosphatase dephosphorylates PGP to form phosphatidylglycerol (PG). Last, cardiolipin synthase catalyzes the synthesis of cardiolipin by transferring a phosphatidyl group from a second CDP-diacylglycerol to PG. It requires a divalent metal cation cofactor.

Reactions among these elements
1. Dihydroxyacetone phosphate + NADH => Glycerol 3-phosphate + NAD; enzyme: Glycerol-3-phosphate dehydrogenase [NAD(+)], cytoplasmic (GPD1)
2. Decanoyl-CoA + Glycerol 3-phosphate => Coenzyme A + LysoPA(10:0/0:0); enzyme: Glycerol-3-phosphate acyltransferase (GPAM), glycerol-3-phosphate acyltransferase
3. LysoPA(10:0/0:0) + Decanoyl-CoA => Coenzyme A + PA(10:0/10:0); enzyme: 1-Acyl-sn-glycerol-3-phosphate acyltransferase epsilon

Proteins
Glycerol-3-phosphate dehydrogenase [NAD(+)], cytoplasmic (GPD1, P21695); 1-Acyl-sn-glycerol-3-phosphate acyltransferase epsilon (AGPAT5, Q9NUQ2); Phosphatidate cytidylyltransferase 2 (CDS2, O95674); CDP-diacylglycerol--glycerol-3-phosphate 3-phosphatidyltransferase, mitochondrial (PGS1, Q32NB8); Phosphatidylglycerophosphatase and protein-tyrosine phosphatase 1 (PTPMT1, Q8WUK0); Cardiolipin synthase (CRLS1, Q9UJA2); Glycerol-3-phosphate acyltransferase

Genes in the diagram
GPAM

Metabolites
CDP-DG(10:0/10:0); Coenzyme A; Cytidine monophosphate; Cytidine triphosphate; Decanoyl-CoA; Dihydroxyacetone phosphate; Glycerol 3-phosphate; Hydrogen Ion; LysoPA(10:0/0:0); NAD; NADH; PA(10:0/10:0); PG(16:0/16:0); PGP(10:0/10:0); Phosphate; Pyrophosphate; Water

References
PMID 16678169, PMID 21173190, PMID 22409430, PMID 18238778, PMID 16460752, PMID 24549054, PMID 7772607, PMID 14702039, PMID 17974005